A KEGG organism pathway
Organism: Salmonella enterica subsp. enterica serovar Enteritidis EC20090135 (Prokaryotes > Bacteria > Enterobacteria > Salmonella)
The steps and any description are KEGG's general ones. This genome's genes are matched to them by orthology.

Reaction sequence 1:
1. UDP-glucose => UDP-glucuronate. UDP-glucose + H2O + 2 NAD+ <=> UDP-glucuronate + 2 NADH + 2 H+ (R00286, EC 1.1.1.22). Catalysed by UDPglucose 6-dehydrogenase: AU38_10490.
2. UDP-glucuronate => UDP-L-Ara4O. UDP-glucuronate + NAD+ <=> UDP-L-Ara4O + CO2 + NADH + H+ (R07658, EC 1.1.1.305). Catalysed by UDP-4-amino-4-deoxy-L-arabinose formyltransferase / UDP-glucuronic acid dehydrogenase (UDP-4-keto-hexauronic acid decarboxylating): AU38_11530.
3. UDP-L-Ara4O => UDP-L-Ara4N. UDP-L-Ara4O + L-Glutamate <=> UDP-L-Ara4N + 2-Oxoglutarate (R07659, EC 2.6.1.87). Catalysed by UDP-4-amino-4-deoxy-L-arabinose-oxoglutarate aminotransferase: AU38_11520.
4. UDP-L-Ara4N => UDP-L-Ara4FN. 10-Formyltetrahydrofolate + UDP-L-Ara4N <=> Tetrahydrofolate + UDP-L-Ara4FN (R07660, EC 2.1.2.13). Catalysed by UDP-4-amino-4-deoxy-L-arabinose formyltransferase / UDP-glucuronic acid dehydrogenase (UDP-4-keto-hexauronic acid decarboxylating): AU38_11530.
5. UDP-L-Ara4FN => Undecaprenyl phosphate alpha-L-Ara4FN. UDP-L-Ara4FN + di-trans,poly-cis-Undecaprenyl phosphate <=> Undecaprenyl phosphate alpha-L-Ara4FN + UDP (R07661, EC 2.4.2.53). Catalysed by undecaprenyl-phosphate 4-deoxy-4-formamido-L-arabinose transferase: AU38_11525.
6. Undecaprenyl phosphate alpha-L-Ara4FN => Undecaprenyl phosphate alpha-L-Ara4N. Undecaprenyl phosphate alpha-L-Ara4FN + H2O <=> Undecaprenyl phosphate alpha-L-Ara4N + Formate (R07662, EC 3.5.1.-). Catalysed by undecaprenyl phosphate-alpha-L-ara4FN deformylase: AU38_11535.

Reaction sequence 2:
1. D-Glucose 1-phosphate <=> CDP-glucose. CTP + D-Glucose 1-phosphate <=> Diphosphate + CDP-glucose (R00956, EC 2.7.7.33). Catalysed by glucose-1-phosphate cytidylyltransferase: AU38_10555.
2. CDP-glucose => CDP-4-dehydro-6-deoxy-D-glucose. CDP-glucose <=> CDP-4-dehydro-6-deoxy-D-glucose + H2O (R02426, EC 4.2.1.45). Catalysed by CDP-glucose 4,6-dehydratase: AU38_10550.
3. CDP-4-dehydro-6-deoxy-D-glucose => CDP-4-dehydro-3,6-dideoxy-D-glucose. CDP-4-dehydro-3,6-dideoxy-D-glucose + NAD+ + H2O <=> CDP-4-dehydro-6-deoxy-D-glucose + NADH + H+ (R03391, EC 1.17.1.1). Catalysed by CDP-4-dehydro-6-deoxyglucose reductase, E3: AU38_10560; CDP-4-dehydro-6-deoxyglucose reductase, E1: AU38_10545. Alternatively: CDP-4-dehydro-3,6-dideoxy-D-glucose + NADP+ + H2O <=> CDP-4-dehydro-6-deoxy-D-glucose + NADPH + H+ (R03392, EC 1.17.1.1). Catalysed by CDP-4-dehydro-6-deoxyglucose reductase, E3: AU38_10560; CDP-4-dehydro-6-deoxyglucose reductase, E1: AU38_10545.
4. CDP-4-dehydro-3,6-dideoxy-D-glucose => CDP-3,6-dideoxy-D-glucose. CDP-3,6-dideoxy-D-glucose + NADP+ <=> CDP-4-dehydro-3,6-dideoxy-D-glucose + NADPH + H+ (R04265, EC 1.1.1.342). Catalysed by CDP-paratose synthetase: AU38_10540.
5. CDP-3,6-dideoxy-D-glucose <=> CDP-3,6-dideoxy-D-mannose (R04266, EC 5.1.3.10). Catalysed by CDP-paratose 2-epimerase: AU38_10535.

Reaction sequence 3:
1. Sedoheptulose 7-phosphate <=> D-glycero-beta-D-manno-Heptose 7-phosphate (R05645, EC 5.3.1.28). Catalysed by D-sedoheptulose 7-phosphate isomerase: gmhA (AU38_01490).
2. D-glycero-beta-D-manno-Heptose 7-phosphate => D-glycero-beta-D-manno-Heptose 1,7-bisphosphate. ATP + D-glycero-beta-D-manno-Heptose 7-phosphate <=> ADP + D-glycero-beta-D-manno-Heptose 1,7-bisphosphate (R05646, EC 2.7.1.167). Catalysed by D-beta-D-heptose 7-phosphate kinase / D-beta-D-heptose 1-phosphate adenosyltransferase: AU38_15480.
3. D-glycero-beta-D-manno-Heptose 1,7-bisphosphate => D-glycero-beta-D-manno-Heptose 1-phosphate. D-glycero-beta-D-manno-Heptose 1,7-bisphosphate + H2O <=> D-glycero-beta-D-manno-Heptose 1-phosphate + Orthophosphate (R05647, EC 3.1.3.82). Catalysed by D-glycero-D-manno-heptose 1,7-bisphosphate phosphatase: AU38_01265.
4. D-glycero-beta-D-manno-Heptose 1-phosphate => ADP-D-glycero-beta-D-manno-heptose. ATP + D-glycero-beta-D-manno-Heptose 1-phosphate <=> Diphosphate + ADP-D-glycero-beta-D-manno-heptose (R05644, EC 2.7.7.70). Catalysed by D-beta-D-heptose 7-phosphate kinase / D-beta-D-heptose 1-phosphate adenosyltransferase: AU38_15480.
5. ADP-D-glycero-beta-D-manno-heptose <=> ADP-L-glycero-beta-D-manno-heptose (R05176, EC 5.1.3.20). Catalysed by ADP-L-glycero-D-manno-heptose 6-epimerase: rfaD (AU38_18040).

Reaction sequence 4:
1. D-Ribulose 5-phosphate <=> D-Arabinose 5-phosphate. D-Arabinose 5-phosphate <=> D-Ribulose 5-phosphate (R01530, EC 5.3.1.13). Catalysed by arabinose-5-phosphate isomerase: AU38_16040.
2. D-Arabinose 5-phosphate => 3-Deoxy-D-manno-octulosonate 8-phosphate. 3-Deoxy-D-manno-octulosonate 8-phosphate + Orthophosphate <=> Phosphoenolpyruvate + D-Arabinose 5-phosphate + H2O (R03254, EC 2.5.1.55). Catalysed by 2-dehydro-3-deoxyphosphooctonate aldolase (KDO 8-P synthase): AU38_06500.
3. 3-Deoxy-D-manno-octulosonate 8-phosphate => 3-Deoxy-D-manno-octulosonate. 3-Deoxy-D-manno-octulosonate 8-phosphate + H2O <=> 3-Deoxy-D-manno-octulosonate + Orthophosphate (R03350, EC 3.1.3.45). Catalysed by 3-deoxy-D-manno-octulosonate 8-phosphate phosphatase (KDO 8-P phosphatase): AU38_16045.
4. 3-Deoxy-D-manno-octulosonate => CMP-3-deoxy-D-manno-octulosonate. CTP + 3-Deoxy-D-manno-octulosonate <=> Diphosphate + CMP-3-deoxy-D-manno-octulosonate (R03351, EC 2.7.7.38). Catalysed by 3-deoxy-manno-octulosonate cytidylyltransferase (CMP-KDO synthetase): AU38_04625.

Reaction sequence 5:
1. D-Glucose 1-phosphate => dTDP-glucose. dTTP + D-Glucose 1-phosphate <=> Diphosphate + dTDP-glucose (R02328, EC 2.7.7.24). Catalysed by glucose-1-phosphate thymidylyltransferase: AU38_10570.
2. dTDP-glucose => dTDP-4-oxo-6-deoxy-D-glucose. dTDP-glucose <=> dTDP-4-oxo-6-deoxy-D-glucose + H2O (R06513, EC 4.2.1.46). Catalysed by dTDP-glucose 4,6-dehydratase: AU38_10580, AU38_19235.
3. dTDP-4-oxo-6-deoxy-D-glucose <=> dTDP-4-dehydro-beta-L-rhamnose (R06514, EC 5.1.3.13). Catalysed by dTDP-4-dehydrorhamnose 3,5-epimerase: AU38_10565.
4. dTDP-4-dehydro-beta-L-rhamnose => dTDP-L-rhamnose. dTDP-L-rhamnose + NADP+ <=> dTDP-4-dehydro-beta-L-rhamnose + NADPH + H+ (R02777, EC 1.1.1.133). Catalysed by dTDP-4-dehydrorhamnose reductase: AU38_10575.

Reaction sequence 6:
1. D-Glucose 1-phosphate => dTDP-glucose. Reaction R02328 (AU38_10570), as in step 1 of reaction sequence 5.
2. dTDP-glucose => dTDP-4-oxo-6-deoxy-D-glucose. Reaction R06513 (AU38_10580, AU38_19235), as in step 2 of reaction sequence 5.
3. dTDP-4-oxo-6-deoxy-D-glucose => dTDP-4-amino-4,6-dideoxy-D-galactose. dTDP-4-amino-4,6-dideoxy-D-galactose + 2-Oxoglutarate <=> dTDP-4-oxo-6-deoxy-D-glucose + L-Glutamate (R04438, EC 2.6.1.59). Catalysed by dTDP-4-amino-4,6-dideoxygalactose transaminase: AU38_19250.
4. dTDP-4-amino-4,6-dideoxy-D-galactose => dTDP-4-acetamido-4,6-dideoxy-alpha-D-galactose. Acetyl-CoA + dTDP-4-amino-4,6-dideoxy-D-galactose <=> CoA + dTDP-4-acetamido-4,6-dideoxy-alpha-D-galactose (R10142, EC 2.3.1.210). Catalysed by dTDP-4-amino-4,6-dideoxy-D-galactose acyltransferase: AU38_19245.

Reaction sequence 7:
1. GDP-mannose => GDP-4-dehydro-6-deoxy-D-mannose. GDP-mannose <=> GDP-4-dehydro-6-deoxy-D-mannose + H2O (R00888, EC 4.2.1.47). Catalysed by GDPmannose 4,6-dehydratase: AU38_10640.
2. GDP-4-dehydro-6-deoxy-D-mannose => GDP-L-fucose. GDP-L-fucose + NADP+ <=> GDP-4-dehydro-6-deoxy-D-mannose + NADPH + H+ (R05692, EC 1.1.1.271). Catalysed by GDP-L-fucose synthase: AU38_10635.

Reaction sequence 8:
1. UDP-N-acetyl-alpha-D-glucosamine <=> UDP-N-acetyl-D-mannosamine (R00420, EC 5.1.3.14). Catalysed by UDP-N-acetylglucosamine 2-epimerase (non-hydrolysing): AU38_19225.
2. UDP-N-acetyl-D-mannosamine => UDP-N-acetyl-D-mannosaminouronate. UDP-N-acetyl-D-mannosamine + 2 NAD+ + H2O <=> UDP-N-acetyl-D-mannosaminouronate + 2 NADH + 2 H+ (R03317, EC 1.1.1.336). Catalysed by UDP-N-acetyl-D-mannosaminuronic acid dehydrogenase: wecC (AU38_19230).

Reaction sequence 9 (genes listed for only part of it):
1. Sedoheptulose 7-phosphate <=> D-glycero-alpha-D-manno-Heptose 7-phosphate (R09769, EC 5.3.1.28). Catalysed by D-sedoheptulose 7-phosphate isomerase: gmhA.
2. D-glycero-alpha-D-manno-Heptose 7-phosphate => D-glycero-alpha-D-manno-Heptose 1,7-bisphosphate. Reaction R09770. No gene is listed for this step.
3. D-glycero-alpha-D-manno-Heptose 1,7-bisphosphate => D-glycero-alpha-D-manno-Heptose 1-phosphate. D-glycero-alpha-D-manno-Heptose 1,7-bisphosphate + H2O <=> D-glycero-alpha-D-manno-Heptose 1-phosphate + Orthophosphate (R09771, EC 3.1.3.83). Catalysed by D-glycero-D-manno-heptose 1,7-bisphosphate phosphatase: AU38_01265.
4. D-glycero-alpha-D-manno-Heptose 1-phosphate => GDP-D-glycero-alpha-D-manno-heptose. Reaction R09772. No gene is listed for this step.

Further reactions:
  N-Acetyl-D-mannosamine => N-Acetyl-D-mannosamine 6-phosphate. ATP + N-Acetyl-D-mannosamine <=> ADP + N-Acetyl-D-mannosamine 6-phosphate (R02705, EC 2.7.1.60). Catalysed by N-acylmannosamine kinase: AU38_16150.
  D-Mannose 1-phosphate <=> GDP-mannose. GTP + D-Mannose 1-phosphate <=> Diphosphate + GDP-mannose (R00885, EC 2.7.7.13). Catalysed by mannose-1-phosphate guanylyltransferase: AU38_10510, cpsB (AU38_10620).
  N-Acetylneuraminate => N-Acetyl-D-mannosamine. N-Acetylneuraminate <=> N-Acetyl-D-mannosamine + Pyruvate (R01811, EC 4.1.3.3). Catalysed by N-acetylneuraminate lyase: AU38_16165.
  D-Glucose 1-phosphate <=> UDP-glucose. UTP + D-Glucose 1-phosphate <=> Diphosphate + UDP-glucose (R00289, EC 2.7.7.9). Catalysed by UTP--glucose-1-phosphate uridylyltransferase: AU38_06605, AU38_10585.
  N-Acetyl-alpha-D-glucosamine 1-phosphate => UDP-N-acetyl-alpha-D-glucosamine. UTP + N-Acetyl-alpha-D-glucosamine 1-phosphate <=> Diphosphate + UDP-N-acetyl-alpha-D-glucosamine (R00416, EC 2.7.7.23). Catalysed by bifunctional UDP-N-acetylglucosamine pyrophosphorylase / glucosamine-1-phosphate N-acetyltransferase: glmU (AU38_18760).

This pathway is O-Antigen nucleotide sugar biosynthesis - Salmonella enterica subsp. enterica serovar Enteritidis EC20090135.
KEGG pathway sena00541
Class: Metabolism > Glycan biosynthesis and metabolism

Modules complete in this genome:
  CMP-KDO biosynthesis, ribulose-5P => CMP-KDO (M00063)
  ADP-LDmanHep biosynthesis, sedoheptulose-7P => ADP-LDmanHep (M00064)
  Und-P-alpha-L-Ara4N biosynthesis, UDP-Glc => UDP-L-Ara4FN => Und-P-alpha-L-Ara4N (M00761)
  dTDP-L-Rha biosynthesis, Glc-1P => dTDP-L-Rha (M00793)
  GDP-L-Fuc biosynthesis, GDP-Man => GDP-L-Fuc (M01016)
  CDP-Tyv biosynthesis, Glc-1P => CDP-Par => CDP-Tyv (M01029)
  UDP-ManNAcA biosynthesis, UDP-GlcNAc => UDP-ManNAcA (M01014)
  dTDP-D-Fuc4NAc biosynthesis, Glc-1P => dTDP-D-Fuc4NAc (M01025)
